One subsystem of 856.21 (emmamglass/PATHGENN), a genome-scale metabolic model of Fusobacterium varium: 14 reactions and 21 genes.
The model file names no subsystems; reactions are grouped by the subsystem or pathway that their identifiers have in BiGG, VMH, KEGG or MetaCyc, so a group may be only a fragment of its pathway.
The model names genes by KEGG entries, such as avs:AWM76_08810. These are probably homologs, not this organism's own genes.

1. Protein-N(pai)-phosphohistidine:sugar N(pai)-phosphotransferase, EC 2.7.1.69
   beta-Lactose + Protein N-pros-phosphohistidine <-> Lactose-6-phosphate + Protein histidine  (cytosol)
   Genes: avs:AWM76_08810 or lra:LRHK_640 or sri:SELR_04240

2. Protein-N(pai)-phosphohistidine:sugar N(pai)-phosphotransferase, EC 2.7.1.69
   Dulcose + Protein N-pros-phosphohistidine <-> Galactitol 1-phosphate + Protein histidine  (cytosol)
   Genes: fva:FV113G1_16360 or fva:FV113G1_16350 or fva:FV113G1_16370

3. Protein-N(pai)-phosphohistidine:N-Acetyl-D-galactosamine N(pai)-phosphotransferase, EC 2.7.1.69
   N-Acetyl-beta-D-galactosamine + Protein N-pros-phosphohistidine <-> N-Acetyl-D-galactosamine 6-phosphate + Protein histidine  (cytosol)
   Genes: cbut:ATN24_03465

4. Protein-N(Pai)-Phosphohistidine:D-Galactosamine N(Pai)-Phosphotransferase, EC 2.7.1.69
   D-Chondrosamine + Protein N-pros-phosphohistidine <-> D-Galactosamine 6-phosphate + Protein histidine  (cytosol)
   Genes: ppe:PEPE_0171

5. 4-epimerase, EC 5.1.3.2
   UDP-glucose <-> UDP-galactose  (cytosol)
   Genes: cbol:CGC65_26310 or cdy:F3K33_13220 or ful:C4N20_09360 or pnp:IJ22_15260 or fva:FV113G1_09230 or hcv:FTV88_1153

6. UDPglucose:alpha-D-galactose-1-phosphate uridylyltransferase, EC 2.7.7.12
   D-Galactose 1-phosphate + UDP-glucose <-> UDP-galactose + Glucose-1-phosphate  (cytosol)
   Genes: ful:C4N20_09365

7. D-Galactonate hydro-lyase, EC 4.2.1.6
   D-Galactonate -> 2-Dehydro-3-deoxy-D-galactonate + H2O  (cytosol)
   Genes: ful:C4N20_08850

8. ATP:2-dehydro-3-deoxy-galactonokinase, EC 2.7.1.178, 2.7.1.58
   ATP + 2-Dehydro-3-deoxy-D-galactonate <-> ADP + H+ + 2-Dehydro-3-deoxy-D-galactonate 6-phosphate  (cytosol)
   Genes: ful:C4N20_08825

9. ATP:D-galactose 1-phosphotransferase, EC 2.7.1.6
   Galactose + ATP <-> ADP + H+ + D-Galactose 1-phosphate  (cytosol)
   Genes: ful:C4N20_09370

10. ATP:D-tagatose-6-phosphate 1-phosphotransferase, EC 2.7.1.11, 2.7.1.144, 2.7.1.56
   D-Tagatose 6-phosphate + ATP <-> ADP + H+ + D-Tagatose 1,6-biphosphate  (cytosol)
   Genes: ful:C4N20_07350 or fva:FV113G1_07120

11. D-Tagatose 1,6-Bisphosphate D-Glyceraldehyde-3-Phosphate-Lyase (Glycerone-Phosphate-Forming), EC 4.1.2.40
   D-Tagatose 1,6-biphosphate <-> Glyceraldehyde3-phosphate + Glycerone-phosphate  (cytosol)
   Genes: ful:C4N20_07345

12. CTP:D-Tagatose 6-phosphate 1-phosphotransferase, EC 2.7.1.11
   CTP + D-Tagatose 6-phosphate <-> H+ + CDP + D-Tagatose 1,6-biphosphate  (cytosol)
   Genes: fva:FV113G1_07120

13. ITP:D-Tagatose 6-phosphate 1-phosphotransferase, EC 2.7.1.11
   ITP + D-Tagatose 6-phosphate <-> H+ + IDP + D-Tagatose 1,6-biphosphate  (cytosol)
   Genes: fva:FV113G1_07120

14. UTP:D-Tagatose 6-phosphate 1-phosphotransferase, EC 2.7.1.11
   UTP + D-Tagatose 6-phosphate <-> UDP + H+ + D-Tagatose 1,6-biphosphate  (cytosol)
   Genes: fva:FV113G1_07120

Subsystem: Galactose metabolism